176279.9 (emmamglass/PATHGENN): Valine, leucine and isoleucine degradation
Organism: Staphylococcus epidermidis RP62A
12 reactions and 10 genes.
The model file names no subsystems; reactions are grouped by the subsystem or pathway that their identifiers have in BiGG, VMH, KEGG or MetaCyc, so a group may be only a fragment of its pathway.
Identifiers like ser:SERP2084 are KEGG genes, often of other species, which seem to stand in for this genome's matching genes.

1. (S)-Methylmalonate semialdehyde:NAD+ oxidoreductase, EC 1.2.1.3
   3-Oxo-2-methylpropanoate + H2O + NAD ⇌ Methylmalonate + NADH + 2 H+  (cytosol)
   Genes: ser:SERP2084 or ser:SERP1456 or ser:SERP1729 or sld:T261_0279

2. Valine Transaminase, EC 2.6.1.42, 2.6.1.6
   L-Valine + 2-Oxoglutarate ⇌ L-Glutamate + 3-Methyl-2-oxobutanoate  (cytosol)
   Genes: ser:SERP0195

3. Isoleucine Transaminase, EC 2.6.1.42
   L-Isoleucine + 2-Oxoglutarate ⇌ L-Glutamate + 3MOP  (cytosol)
   Genes: ser:SERP0195

4. BRANCHED-CHAINAMINOTRANSFERLEU-RXN, EC 2.6.1.42, 2.6.1.6, 2.6.1.67
   L-Leucine + 2-Oxoglutarate ⇌ L-Glutamate + 4MOP  (cytosol)
   Genes: ser:SERP0195

5. 3-methyl-2-oxobutanoate dehydrogenase, 4-Methyl-2-oxopentanoate transforming, EC 1.2.4.4
   4MOP + TPP + H+ ⇌ 3-Methyl-1-hydroxybutyl-TPP + CO2  (cytosol)
   Genes: ser:SERP1078 or sta:STHERM_c19760 or ser:SERP1077

6. 3-methyl-2-oxobutanoate dehydrogenase, 3-Methyl-2-oxopentanoate transforming, EC 1.2.4.4
   3MOP + TPP + H+ ⇌ 2-Methyl-1-hydroxybutyl-TPP + CO2  (cytosol)
   Genes: ser:SERP1078 or sta:STHERM_c19760 or ser:SERP1077

7. 3-methyl-2-oxobutanoate dehydrogenase, EC 1.2.4.4
   TPP + H+ + 3-Methyl-2-oxobutanoate ⇌ CO2 + 2-Methyl-1-hydroxypropyl-TPP  (cytosol)
   Genes: ser:SERP1078 or sta:STHERM_c19760 or ser:SERP1077

8. 3-methyl-2-oxobutanoate dehydrogenase, 2-Methyl-1-hydroxypropyl-ThPP transforming, EC 1.2.4.4
   2-Methyl-1-hydroxypropyl-TPP + Lipoamide ⇌ TPP + S-(2-Methylpropionyl)-dihydrolipoamide  (cytosol)
   Genes: ser:SERP1078 or sta:STHERM_c19760 or ser:SERP1077

9. Dihydrolipoyllysine-Residue (2-Methylpropanoyl)Transferase, Isobutyryl-Coa Forming, EC 2.3.1.168
   CoA + S-(2-Methylpropionyl)-dihydrolipoamide ⇌ Isobutyryl-CoA + Dihydrolipoamide  (cytosol)
   Genes: ser:SERP1076

10. (S)-3-Hydroxyisobutyryl-CoA hydro-lyase, EC 4.2.1.17
   Methacrylyl-CoA + H2O ⇌ (S)-3-Hydroxyisobutyryl-CoA  (cytosol)
   Genes: dex:HWD60_13890

11. Enoyl-Coa Hydratase, 3-Hydroxyisovaleryl-Coa Forming, EC 4.2.1.17
   Dimethylacryloyl-CoA + H2O ⇌ 3-Hydroxyisovaleryl-CoA  (cytosol)
   Genes: dex:HWD60_13890

12. Unsaturated Acyl-Coa Hydratase, EC 4.2.1.17
   2-methyl-3-hydroxy-butyryl-CoA ⇌ Tiglyl-CoA + H2O  (cytosol)
   Genes: dex:HWD60_13890

Genes: ser:SERP1078, sta:STHERM_c19760, ser:SERP1077, ser:SERP2084, ser:SERP1456, ser:SERP1729, sld:T261_0279, ser:SERP0195, ser:SERP1076, dex:HWD60_13890